N-hydroxy-L-pipecolate biosynthesis in Enterobacter hormaechei
Subsystem of Enterobacter-Hormaechei (paromita98/RECONSTRUCTION-OF-GENOME-SCALE-METABOLIC-MODEL), a genome-scale metabolic model of Enterobacter hormaechei. It holds 4 reactions.

- 2 H+ + NADH + 1-Pyrroline-2-carboxylate → NAD + L-Proline in the cytosol. L-proline:NAD+ 2-oxidoreductase (EC 1.5.1.1), no gene assigned.
- 2 H+ + NADPH + 1-Pyrroline-2-carboxylate → NADP + L-Proline in the cytosol. L-proline:NADP+ 2-oxidoreductase (EC 1.5.1.1), no gene assigned.
- NAD + L-Pipecolate → 2 H+ + NADH + delta1-Piperideine-2-carboxylate in the cytosol. L-Pipecolate:NAD+ 2-oxidoreductase (EC 1.5.1.1), no gene assigned.
- NADP + L-Pipecolate → 2 H+ + NADPH + delta1-Piperideine-2-carboxylate in the cytosol. L-Pipecolate:NADP+ 2-oxidoreductase (EC 1.5.1.1), no gene assigned.